Pathway: Metabolic pathways - Ureaplasma parvum serovar 3 SV3F4
KEGG pathway upr01100
Organism: Ureaplasma parvum serovar 3 SV3F4 (Prokaryotes > Bacteria > Mycoplasmatota > Ureaplasma)
Genes are placed on KEGG's reference pathway by orthology. The organism may not use every step.
Only part of this genome's gene assignments is listed here.
Class: Pathway map

## Phosphate acetyltransferase-acetate kinase pathway, acetyl-CoA => acetate (module M00579, complete in this genome)
(1) Acetyl-CoA <=> Acetyl phosphate. Acetyl-CoA + Orthophosphate <=> CoA + Acetyl phosphate (R00230, EC 2.3.1.8). Catalysed by phosphate acetyltransferase: UP3_c0071.
(2) Acetyl phosphate <=> Acetate. ATP + Acetate <=> ADP + Acetyl phosphate (R00315, EC 2.7.2.1). Catalysed by acetate kinase: UP3_c0252.

## Reductive pentose phosphate cycle (Calvin cycle) (module M00165, partly present)
(1) CO2 + D-Ribulose 1,5-bisphosphate <=> 3-Phospho-D-glycerate. Reaction R00024.
(2) 3-Phospho-D-glycerate <=> 3-Phospho-D-glyceroyl phosphate. ATP + 3-Phospho-D-glycerate <=> ADP + 3-Phospho-D-glyceroyl phosphate (R01512, EC 2.7.2.3). Catalysed by phosphoglycerate kinase: UP3_c0455.
(3) 3-Phospho-D-glyceroyl phosphate <=> D-Glyceraldehyde 3-phosphate. Reaction R01061 or R01063.
(4) D-Glyceraldehyde 3-phosphate <=> Glycerone phosphate (R01015, EC 5.3.1.1). Catalysed by triosephosphate isomerase (TIM): UP3_c0556.
(5) D-Glyceraldehyde 3-phosphate + Glycerone phosphate <=> D-Fructose 1,6-bisphosphate. D-Fructose 1,6-bisphosphate <=> Glycerone phosphate + D-Glyceraldehyde 3-phosphate (R01068, EC 4.1.2.13). Catalysed by fructose-bisphosphate aldolase, class II: UP3_c0141.
(6) D-Fructose 1,6-bisphosphate <=> D-Fructose 6-phosphate. Reaction R00762.
(7) D-Fructose 6-phosphate + D-Glyceraldehyde 3-phosphate <=> D-Erythrose 4-phosphate + D-Xylulose 5-phosphate (R01067, EC 2.2.1.1). Catalysed by transketolase: UP3_c0150.
(8) D-Erythrose 4-phosphate + Glycerone phosphate <=> Sedoheptulose 1,7-bisphosphate. Sedoheptulose 1,7-bisphosphate <=> Glycerone phosphate + D-Erythrose 4-phosphate (R01829, EC 4.1.2.13). Catalysed by fructose-bisphosphate aldolase, class II: UP3_c0141.
(9) From the product of step 7: D-Erythrose 4-phosphate + D-Fructose 6-phosphate <=> Sedoheptulose 7-phosphate + D-Glyceraldehyde 3-phosphate. Reaction R08575.
(10) From the product of step 8: Sedoheptulose 1,7-bisphosphate <=> Sedoheptulose 7-phosphate. Reaction R01845.
(11) Sedoheptulose 7-phosphate + D-Glyceraldehyde 3-phosphate <=> D-Ribose 5-phosphate + D-Xylulose 5-phosphate (R01641, EC 2.2.1.1). Catalysed by transketolase: UP3_c0150.
(12) D-Ribose 5-phosphate <=> D-Ribulose 5-phosphate (R01056, EC 5.3.1.6). Catalysed by ribose 5-phosphate isomerase B: UP3_c0127.
(13) From the product of step 11: D-Xylulose 5-phosphate <=> D-Ribulose 5-phosphate. D-Ribulose 5-phosphate <=> D-Xylulose 5-phosphate (R01529, EC 5.1.3.1). Catalysed by ribulose-phosphate 3-epimerase: UP3_c0290.
(14) D-Ribulose 5-phosphate <=> D-Ribulose 1,5-bisphosphate. Reaction R01523.

## Glycolysis (Embden-Meyerhof pathway), glucose => pyruvate (module M00001, partly present)
(1) alpha-D-Glucose <=> alpha-D-Glucose 6-phosphate. Reaction R01786 or R02189 or R09085.
(2) alpha-D-Glucose 6-phosphate <=> D-Fructose 6-phosphate. Reaction R13199.
(3) D-Fructose 6-phosphate <=> D-Fructose 1,6-bisphosphate. ATP + D-Fructose 6-phosphate <=> ADP + D-Fructose 1,6-bisphosphate (R00756, EC 2.7.1.11). Catalysed by 6-phosphofructokinase 1: UP3_c0552.
(4) D-Fructose 1,6-bisphosphate <=> Glycerone phosphate + D-Glyceraldehyde 3-phosphate. Reaction R01068 (UP3_c0141), as in step 5 of module M00165.
(5) Glycerone phosphate <=> D-Glyceraldehyde 3-phosphate. Reaction R01015 (UP3_c0556), as in step 4 of module M00165.
(6) D-Glyceraldehyde 3-phosphate <=> 3-Phospho-D-glyceroyl phosphate. Reaction R01061 or R01063.
(7) 3-Phospho-D-glyceroyl phosphate <=> 3-Phospho-D-glycerate. Reaction R01512 (UP3_c0455), as in step 2 of module M00165.
(8) 3-Phospho-D-glycerate <=> 2-Phospho-D-glycerate. 2-Phospho-D-glycerate <=> 3-Phospho-D-glycerate (R01518, EC 5.4.2.12). Catalysed by 2,3-bisphosphoglycerate-independent phosphoglycerate mutase: UP3_c0555.
(9) 2-Phospho-D-glycerate <=> Phosphoenolpyruvate. 2-Phospho-D-glycerate <=> Phosphoenolpyruvate + H2O (R00658, EC 4.2.1.11). Catalysed by enolase 1/2/3: UP3_c0553.
(10) Phosphoenolpyruvate <=> Pyruvate. ATP + Pyruvate <=> ADP + Phosphoenolpyruvate (R00200, EC 2.7.1.40). Catalysed by pyruvate kinase: UP3_c0551.

## Pyrimidine ribonucleotide biosynthesis, UMP => UDP/UTP,CDP/CTP (module M00052, partly present)
(1) UMP <=> UDP. ATP + UMP <=> ADP + UDP (R00158, EC 2.7.4.22). Catalysed by uridylate kinase: UP3_c0222.
(2) UDP <=> UTP. Reaction R00156.
(3) UTP <=> CTP. ATP + UTP + Ammonia <=> ADP + Orthophosphate + CTP (R00571, EC 6.3.4.2). Catalysed by CTP synthase: UP3_c0450. Alternatively: ATP + UTP + L-Glutamine + H2O <=> ADP + Orthophosphate + CTP + L-Glutamate (R00573, EC 6.3.4.2). Catalysed by CTP synthase: UP3_c0450.
(4) CTP <=> CDP. Reaction R00570.

## C1-unit interconversion, prokaryotes (module M00140, partly present)
(1) Tetrahydrofolate <=> 5,10-Methylenetetrahydrofolate. Reaction R00945.
(2) 5,10-Methylenetetrahydrofolate <=> 5,10-Methenyltetrahydrofolate. 5,10-Methylenetetrahydrofolate + NADP+ <=> 5,10-Methenyltetrahydrofolate + NADPH (R01220, EC 1.5.1.5). Catalysed by methylenetetrahydrofolate dehydrogenase (NADP+) / methenyltetrahydrofolate cyclohydrolase: UP3_c0400.
(3) 5,10-Methenyltetrahydrofolate <=> 10-Formyltetrahydrofolate. 5,10-Methenyltetrahydrofolate + H2O <=> 10-Formyltetrahydrofolate + H+ (R01655, EC 3.5.4.9). Catalysed by methylenetetrahydrofolate dehydrogenase (NADP+) / methenyltetrahydrofolate cyclohydrolase: UP3_c0400.
(4) 10-Formyltetrahydrofolate <=> Tetrahydrofolate. Tetrahydrofolate + Formate + ATP <=> ADP + Orthophosphate + 10-Formyltetrahydrofolate (R00943, EC 6.3.4.3). Catalysed by formate--tetrahydrofolate ligase: UP3_c0516.

## Guanine ribonucleotide degradation, GMP => Urate (module M00959, partly present)
(1) GMP <=> Guanosine. GMP + H2O <=> Guanosine + Orthophosphate (R01227, EC 3.1.3.5). Catalysed by 2',3'-cyclic-nucleotide 2'-phosphodiesterase / 3'-nucleotidase / 5'-nucleotidase: UP3_c0081.
(2) Guanosine <=> Guanine. Guanosine + Orthophosphate <=> Guanine + alpha-D-Ribose 1-phosphate (R02147, EC 2.4.2.1). Catalysed by purine-nucleoside phosphorylase: UP3_c0453.
(3) Guanine <=> Xanthine. Reaction R01676.
(4) Xanthine <=> Urate. Reaction R02103 or R02107.

## Further reactions
  Dihydrofolate <=> Tetrahydrofolate. Tetrahydrofolate + NAD+ <=> Dihydrofolate + NADH + H+ (R00936, EC 1.5.1.3). Catalysed by dihydrofolate reductase: UP3_c0025.
  Dihydrofolate <=> Tetrahydrofolate. Tetrahydrofolate + NADP+ <=> Dihydrofolate + NADPH + H+ (R00939, EC 1.5.1.3). Catalysed by dihydrofolate reductase: UP3_c0025.
  L-Methionine <=> S-Adenosyl-L-methionine. Orthophosphate + Diphosphate + S-Adenosyl-L-methionine <=> ATP + L-Methionine + H2O (R00177, EC 2.5.1.6). Catalysed by S-adenosylmethionine synthetase: UP3_c0323.
  5'-Methylthioadenosine <=> 5-Methylthio-D-ribose. 5'-Methylthioadenosine + H2O <=> Adenine + 5-Methylthio-D-ribose (R01401, EC 3.2.2.9). Catalysed by adenosylhomocysteine nucleosidase: UP3_c0276.
  L-Glutamate <=> L-Glutamyl-tRNA(Glu). tRNA(Glu) + L-Glutamate + ATP <=> L-Glutamyl-tRNA(Glu) + Diphosphate + AMP (R05578, EC 6.1.1.17). Catalysed by glutamyl-tRNA synthetase: UP3_c0138.
  2-Phosphoglycolate <=> Glycolate. 2-Phosphoglycolate + H2O <=> Glycolate + Orthophosphate (R01334, EC 3.1.3.18). Catalysed by phosphoglycolate phosphatase: UP3_c0024.
  5-Amino-6-(5'-phospho-D-ribitylamino)uracil <=> 5-Amino-6-(1-D-ribitylamino)uracil. 5-Amino-6-(5'-phospho-D-ribitylamino)uracil + H2O <=> 5-Amino-6-(1-D-ribitylamino)uracil + Orthophosphate (R07280, EC 3.1.3.104). Catalysed by 5-amino-6-(5-phospho-D-ribitylamino)uracil phosphatase: UP3_c0563.
  Riboflavin <=> FMN. ATP + Riboflavin <=> ADP + FMN (R00549, EC 2.7.1.26). Catalysed by riboflavin kinase / FMN adenylyltransferase: UP3_c0382.
  FMN <=> FAD. ATP + FMN <=> Diphosphate + FAD (R00161, EC 2.7.7.2). Catalysed by riboflavin kinase / FMN adenylyltransferase: UP3_c0382.
  Adenylyl-[sulfur-carrier protein] <=> Thiocarboxy-[sulfur-carrier protein]. [Enzyme]-S-sulfanylcysteine + Adenylyl-[sulfur-carrier protein] + Reduced acceptor <=> AMP + Thiocarboxy-[sulfur-carrier protein] + [Enzyme]-cysteine + Acceptor (R07461, EC 2.8.1.4). Catalysed by tRNA uracil 4-sulfurtransferase: UP3_c0317.
  Nicotinate D-ribonucleotide <=> Deamino-NAD+. ATP + Nicotinate D-ribonucleotide <=> Diphosphate + Deamino-NAD+ (R03005, EC 2.7.7.18). Catalysed by nicotinate-nucleotide adenylyltransferase: UP3_c0277.
  Deamino-NAD+ <=> NAD+. ATP + Deamino-NAD+ + Ammonia <=> AMP + Diphosphate + NAD+ (R00189, EC 6.3.1.5). Catalysed by NAD+ synthase: UP3_c0286.
  D-Mannose 6-phosphate <=> D-Mannose 1-phosphate (R01818, EC 5.4.2.8). Catalysed by phosphomannomutase: UP3_c0206.
  4-(Cytidine 5'-diphospho)-2-C-methyl-D-erythritol <=> 2-Phospho-4-(cytidine 5'-diphospho)-2-C-methyl-D-erythritol. 4-(Cytidine 5'-diphospho)-2-C-methyl-D-erythritol + ATP <=> 2-Phospho-4-(cytidine 5'-diphospho)-2-C-methyl-D-erythritol + ADP (R05634, EC 2.7.1.148). Catalysed by 4-diphosphocytidyl-2-C-methyl-D-erythritol kinase: UP3_c0137.
  Anthraniloyl-CoA <=> 2-Methylquinolin-4-ol. Anthraniloyl-CoA + 2 Malonyl-CoA <=> 2-Methylquinolin-4-ol + 3 CO2 + 3 CoA (R12049, EC 2.3.1.-). Catalysed by acyl carrier protein: UP3_c0230.
  D-Glyceraldehyde 3-phosphate <=> 3-Phospho-D-glycerate. D-Glyceraldehyde 3-phosphate + NADP+ + H2O <=> 3-Phospho-D-glycerate + NADPH + H+ (R01058, EC 1.2.1.9). Catalysed by glyceraldehyde-3-phosphate dehydrogenase (NADP+): UP3_c0372.
  IMP <=> Inosine. IMP + H2O <=> Inosine + Orthophosphate (R01126, EC 3.1.3.5). Catalysed by 2',3'-cyclic-nucleotide 2'-phosphodiesterase / 3'-nucleotidase / 5'-nucleotidase: UP3_c0081.
  AMP <=> Adenosine. AMP + H2O <=> Adenosine + Orthophosphate (R00183, EC 3.1.3.5). Catalysed by 2',3'-cyclic-nucleotide 2'-phosphodiesterase / 3'-nucleotidase / 5'-nucleotidase: UP3_c0081.
  Inosine <=> Hypoxanthine. Inosine + Orthophosphate <=> Hypoxanthine + alpha-D-Ribose 1-phosphate (R01863, EC 2.4.2.1). Catalysed by purine-nucleoside phosphorylase: UP3_c0453.
  Thiamin monophosphate <=> Thiamine. Thiamin monophosphate + H2O <=> Thiamine + Orthophosphate (R02135, EC 3.1.3.100). Catalysed by ribosome biogenesis GTPase / thiamine phosphate phosphatase: UP3_c0520.
  S-Adenosyl-L-homocysteine <=> S-Ribosyl-L-homocysteine. S-Adenosyl-L-homocysteine + H2O <=> S-Ribosyl-L-homocysteine + Adenine (R00194, EC 3.2.2.9). Catalysed by adenosylhomocysteine nucleosidase: UP3_c0276.
  dTMP <=> dTDP. ATP + dTMP <=> ADP + dTDP (R02094, EC 2.7.4.9). Catalysed by dTMP kinase: UP3_c0114.
  AMP <=> ADP. ATP + AMP <=> 2 ADP (R00127, EC 2.7.4.3). Catalysed by adenylate kinase: UP3_c0485.
  GMP <=> GDP. ATP + GMP <=> ADP + GDP (R00332, EC 2.7.4.8). Catalysed by guanylate kinase: UP3_c0524.
  1-Acyl-sn-glycerol 3-phosphate <=> Phosphatidate. Phosphatidate + CoA <=> 1-Acyl-sn-glycerol 3-phosphate + Acyl-CoA (R02241, EC 2.3.1.51). Catalysed by 1-acyl-sn-glycerol-3-phosphate acyltransferase: UP3_c0393.
  Phosphatidate <=> CDP-diacylglycerol. CTP + Phosphatidate <=> Diphosphate + CDP-diacylglycerol (R01799, EC 2.7.7.41). Catalysed by phosphatidate cytidylyltransferase: UP3_c0224.
  D-Ribose 5-phosphate <=> 5-Phospho-alpha-D-ribose 1-diphosphate. ATP + D-Ribose 5-phosphate <=> AMP + 5-Phospho-alpha-D-ribose 1-diphosphate (R01049, EC 2.7.6.1). Catalysed by ribose-phosphate pyrophosphokinase: UP3_c0545.
  CoA <=> Acyl-carrier protein. CoA + Apo-[acyl-carrier protein] <=> Adenosine 3',5'-bisphosphate + Acyl-carrier protein (R01625, EC 2.7.8.7). Catalysed by holo-[acyl-carrier protein] synthase: UP3_c0343.
  Propanoyl-CoA <=> Propanoyl phosphate. Propanoyl-CoA + Orthophosphate <=> Propanoyl phosphate + CoA (R00921, EC 2.3.1.8). Catalysed by phosphate acetyltransferase: UP3_c0071.
  Phosphoenolpyruvate <=> Pyruvate. Nucleoside triphosphate + Pyruvate <=> NDP + Phosphoenolpyruvate (R02320, EC 2.7.1.40). Catalysed by pyruvate kinase: UP3_c0551.
  GTP <=> Guanosine 3'-diphosphate 5'-triphosphate. ATP + GTP <=> AMP + Guanosine 3'-diphosphate 5'-triphosphate (R00429, EC 2.7.6.5). Catalysed by GTP diphosphokinase / guanosine-3',5'-bis(diphosphate) 3'-diphosphatase: UP3_c0451.
  Guanosine 3',5'-bis(diphosphate) <=> GDP. Guanosine 3',5'-bis(diphosphate) + H2O <=> GDP + Diphosphate (R00336, EC 3.1.7.2). Catalysed by GTP diphosphokinase / guanosine-3',5'-bis(diphosphate) 3'-diphosphatase: UP3_c0451.
  GDP <=> GTP. GTP + Pyruvate <=> GDP + Phosphoenolpyruvate (R00430, EC 2.7.1.40). Catalysed by pyruvate kinase: UP3_c0551.
  Guanine <=> GMP. GMP + Diphosphate <=> Guanine + 5-Phospho-alpha-D-ribose 1-diphosphate (R01229, EC 2.4.2.8). Catalysed by hypoxanthine phosphoribosyltransferase: UP3_c0035.
  Xanthine <=> Xanthosine 5'-phosphate. Xanthosine 5'-phosphate + Diphosphate <=> Xanthine + 5-Phospho-alpha-D-ribose 1-diphosphate (R02142, EC 2.4.2.8). Catalysed by hypoxanthine phosphoribosyltransferase: UP3_c0035.
  Xanthosine 5'-phosphate <=> Xanthosine. Xanthosine 5'-phosphate + H2O <=> Xanthosine + Orthophosphate (R02719, EC 3.1.3.5). Catalysed by 2',3'-cyclic-nucleotide 2'-phosphodiesterase / 3'-nucleotidase / 5'-nucleotidase: UP3_c0081.
  Xanthosine <=> Xanthine. Xanthosine + Orthophosphate <=> Xanthine + alpha-D-Ribose 1-phosphate (R02297, EC 2.4.2.1). Catalysed by purine-nucleoside phosphorylase: UP3_c0453.
  Deoxyguanosine <=> dGMP. dGMP + H2O <=> Deoxyguanosine + Orthophosphate (R01968, EC 3.1.3.5). Catalysed by 2',3'-cyclic-nucleotide 2'-phosphodiesterase / 3'-nucleotidase / 5'-nucleotidase: UP3_c0081.
  Deoxyguanosine <=> Guanine. Deoxyguanosine + Orthophosphate <=> Guanine + 2-Deoxy-D-ribose 1-phosphate (R01969, EC 2.4.2.1). Catalysed by purine-nucleoside phosphorylase: UP3_c0453.
  Dihydrofolate <=> Folate. Dihydrofolate + NAD+ <=> Folate + NADH + H+ (R02235, EC 1.5.1.3). Catalysed by dihydrofolate reductase: UP3_c0025.
  Folate <=> Tetrahydrofolate. Tetrahydrofolate + 2 NAD+ <=> Folate + 2 NADH + 2 H+ (R00937, EC 1.5.1.3). Catalysed by dihydrofolate reductase: UP3_c0025.
  Tetrahydrofolate <=> 10-Formyltetrahydrofolate. L-Methionyl-tRNA + 10-Formyltetrahydrofolate <=> Tetrahydrofolate + N-Formylmethionyl-tRNA (R03940, EC 2.1.2.9). Catalysed by methionyl-tRNA formyltransferase: UP3_c0283.
  Folate <=> Tetrahydrofolate. Tetrahydrofolate + 2 NADP+ <=> Folate + 2 NADPH + 2 H+ (R00940, EC 1.5.1.3). Catalysed by dihydrofolate reductase: UP3_c0025.
  Dihydrofolate <=> Folate. Dihydrofolate + NADP+ <=> Folate + NADPH + H+ (R02236, EC 1.5.1.3). Catalysed by dihydrofolate reductase: UP3_c0025.
  Adenosine <=> Adenine. Adenosine + Orthophosphate <=> Adenine + alpha-D-Ribose 1-phosphate (R01561, EC 2.4.2.1). Catalysed by purine-nucleoside phosphorylase: UP3_c0453.
  AMP <=> Adenine. AMP + Diphosphate <=> Adenine + 5-Phospho-alpha-D-ribose 1-diphosphate (R00190, EC 2.4.2.7). Catalysed by adenine phosphoribosyltransferase: UP3_c0248.
  dATP <=> dADP. dATP + Pyruvate <=> dADP + Phosphoenolpyruvate (R01138, EC 2.7.1.40). Catalysed by pyruvate kinase: UP3_c0551.
  dADP <=> dAMP. ATP + dAMP <=> ADP + dADP (R01547, EC 2.7.4.3). Catalysed by adenylate kinase: UP3_c0485.
  dAMP <=> Deoxyadenosine. dAMP + H2O <=> Deoxyadenosine + Orthophosphate (R02088, EC 3.1.3.5). Catalysed by 2',3'-cyclic-nucleotide 2'-phosphodiesterase / 3'-nucleotidase / 5'-nucleotidase: UP3_c0081.
  Deoxyadenosine <=> Adenine. Deoxyadenosine + Orthophosphate <=> Adenine + 2-Deoxy-D-ribose 1-phosphate (R02557, EC 2.4.2.1). Catalysed by purine-nucleoside phosphorylase: UP3_c0453.
  1-(5'-Phosphoribosyl)-5-amino-4-imidazolecarboxamide <=> 5-Amino-4-imidazolecarboxyamide. 1-(5'-Phosphoribosyl)-5-amino-4-imidazolecarboxamide + Diphosphate <=> 5-Amino-4-imidazolecarboxyamide + 5-Phospho-alpha-D-ribose 1-diphosphate (R04378, EC 2.4.2.7). Catalysed by adenine phosphoribosyltransferase: UP3_c0248.
  Hypoxanthine <=> Deoxyinosine. Deoxyinosine + Orthophosphate <=> Hypoxanthine + 2-Deoxy-D-ribose 1-phosphate (R02748, EC 2.4.2.1). Catalysed by purine-nucleoside phosphorylase: UP3_c0453.
  IMP <=> Hypoxanthine. IMP + Diphosphate <=> Hypoxanthine + 5-Phospho-alpha-D-ribose 1-diphosphate (R01132, EC 2.4.2.8). Catalysed by hypoxanthine phosphoribosyltransferase: UP3_c0035.
  D-Fructose 1-phosphate <=> Glycerone phosphate. D-Fructose 1-phosphate <=> Glycerone phosphate + D-Glyceraldehyde (R02568, EC 4.1.2.13). Catalysed by fructose-bisphosphate aldolase, class II: UP3_c0141.
  CMP <=> Cytidine. CMP + H2O <=> Cytidine + Orthophosphate (R00511, EC 3.1.3.5). Catalysed by 2',3'-cyclic-nucleotide 2'-phosphodiesterase / 3'-nucleotidase / 5'-nucleotidase: UP3_c0081.
  Cytidine <=> Uridine. Cytidine + H2O <=> Uridine + Ammonia (R01878, EC 3.5.4.5). Catalysed by cytidine deaminase: UP3_c0205.
  CMP <=> Cytidine. ATP + Cytidine <=> ADP + CMP (R00513, EC 2.7.1.48). Catalysed by uridine kinase: UP3_c0405.
  CMP <=> Cytidine. UTP + Cytidine <=> UDP + CMP (R00516). Catalysed by uridine kinase: UP3_c0405.
  CMP <=> Cytidine. GTP + Cytidine <=> GDP + CMP (R00517, EC 2.7.1.48). Catalysed by uridine kinase: UP3_c0405.
  CMP <=> Cytidine. dATP + Cytidine <=> dADP + CMP (R01548). Catalysed by uridine kinase: UP3_c0405.
  CMP <=> Cytidine. dGTP + Cytidine <=> dGDP + CMP (R02091). Catalysed by uridine kinase: UP3_c0405.
  CMP <=> Cytidine. dCTP + Cytidine <=> dCDP + CMP (R02371). Catalysed by uridine kinase: UP3_c0405.
  CMP <=> Cytidine. dUTP + Cytidine <=> dUDP + CMP (R02372). Catalysed by uridine kinase: UP3_c0405.
  CDP <=> CMP. ATP + CMP <=> ADP + CDP (R00512, EC 2.7.4.25). Catalysed by CMP/dCMP kinase: UP3_c0395.
  dUDP <=> dUMP. ATP + dUMP <=> ADP + dUDP (R02098, EC 2.7.4.9). Catalysed by dTMP kinase: UP3_c0114.
  UMP <=> Uridine. UMP + H2O <=> Uridine + Orthophosphate (R00963, EC 3.1.3.5). Catalysed by 2',3'-cyclic-nucleotide 2'-phosphodiesterase / 3'-nucleotidase / 5'-nucleotidase: UP3_c0081.
  UMP <=> Uracil. UMP + Diphosphate <=> Uracil + 5-Phospho-alpha-D-ribose 1-diphosphate (R00966, EC 2.4.2.9). Catalysed by uracil phosphoribosyltransferase: UP3_c0023.
  UMP <=> Uridine. UTP + Uridine <=> UDP + UMP (R00967). Catalysed by uridine kinase: UP3_c0405.
  UMP <=> Uridine. GTP + Uridine <=> GDP + UMP (R00968, EC 2.7.1.48). Catalysed by uridine kinase: UP3_c0405.
  UMP <=> Uridine. ITP + Uridine <=> IDP + UMP (R00970). Catalysed by uridine kinase: UP3_c0405.
  UMP <=> Uridine. dGTP + Uridine <=> dGDP + UMP (R01880). Catalysed by uridine kinase: UP3_c0405.
  UMP <=> Uridine. dTTP + Uridine <=> dTDP + UMP (R02097). Catalysed by uridine kinase: UP3_c0405.
  UMP <=> Uridine. dCTP + Uridine <=> dCDP + UMP (R02327). Catalysed by uridine kinase: UP3_c0405.
  UMP <=> Uridine. dUTP + Uridine <=> dUDP + UMP (R02332). Catalysed by uridine kinase: UP3_c0405.
  Thiamin diphosphate <=> Thiamin monophosphate. Thiamin diphosphate + H2O <=> Thiamin monophosphate + Orthophosphate (R00615, EC 3.6.1.-). Catalysed by ribosome biogenesis GTPase / thiamine phosphate phosphatase: UP3_c0520.
  Thiamin diphosphate <=> Thiamin triphosphate. Thiamin diphosphate + ADP <=> Thiamin triphosphate + AMP (R11319, EC 2.7.4.3). Catalysed by adenylate kinase: UP3_c0485.
  Nicotinate D-ribonucleotide <=> Nicotinate. Nicotinate D-ribonucleotide + Diphosphate + ADP + Orthophosphate <=> Nicotinate + 5-Phospho-alpha-D-ribose 1-diphosphate + ATP + H2O + H+ (R01724, EC 6.3.4.21). Catalysed by nicotinate phosphoribosyltransferase: UP3_c0458.
  Nicotinate D-ribonucleotide <=> Nicotinate D-ribonucleoside. Nicotinate D-ribonucleotide + H2O <=> Nicotinate D-ribonucleoside + Orthophosphate (R03346, EC 3.1.3.5). Catalysed by 2',3'-cyclic-nucleotide 2'-phosphodiesterase / 3'-nucleotidase / 5'-nucleotidase: UP3_c0081.
  Nicotinate D-ribonucleoside <=> Nicotinate. Nicotinate D-ribonucleoside + Orthophosphate <=> Nicotinate + alpha-D-Ribose 1-phosphate + H+ (R02295, EC 2.4.2.1). Catalysed by purine-nucleoside phosphorylase: UP3_c0453.
  NAD+ <=> NADP+. ATP + NAD+ <=> ADP + NADP+ (R00104, EC 2.7.1.23). Catalysed by NAD+ kinase: UP3_c0560.
  dGDP <=> dGTP. dGTP + Pyruvate <=> dGDP + Phosphoenolpyruvate (R01858, EC 2.7.1.40). Catalysed by pyruvate kinase: UP3_c0551.
  dGDP <=> dGMP. ATP + dGMP <=> ADP + dGDP (R02090, EC 2.7.4.8). Catalysed by guanylate kinase: UP3_c0524.
  dCDP <=> dCMP. ATP + dCMP <=> ADP + dCDP (R01665, EC 2.7.4.25). Catalysed by CMP/dCMP kinase: UP3_c0395.
  Thymine <=> Thymidine. Thymidine + Orthophosphate <=> Thymine + 2-Deoxy-D-ribose 1-phosphate (R01570, EC 2.4.2.4). Catalysed by thymidine phosphorylase: UP3_c0366.
  Thymidine <=> dTMP. ATP + Thymidine <=> ADP + dTMP (R01567, EC 2.7.1.21). Catalysed by thymidine kinase: UP3_c0143.
  Thymidine <=> dTMP. dTMP + H2O <=> Thymidine + Orthophosphate (R01569, EC 3.1.3.5). Catalysed by 2',3'-cyclic-nucleotide 2'-phosphodiesterase / 3'-nucleotidase / 5'-nucleotidase: UP3_c0081.
  Urea <=> HCO3-. Urea + 2 H2O <=> HCO3- + 2 Ammonia (R13420, EC 3.5.1.5). Catalysed by urease subunit alpha: UP3_c0304; urease subunit beta: UP3_c0303; urease subunit gamma: UP3_c0302.
  Tetrahydrobiopterin <=> 7,8-Dihydrobiopterin. Tetrahydrobiopterin + NADP+ <=> 7,8-Dihydrobiopterin + NADPH + H+ (R11765, EC 1.5.1.3). Catalysed by dihydrofolate reductase: UP3_c0025.
  Propanoate <=> Propanoyl phosphate. ATP + Propanoate <=> ADP + Propanoyl phosphate (R01353, EC 2.7.2.1). Catalysed by acetate kinase: UP3_c0252.
  D-Tagatose 6-phosphate <=> D-Tagatose 1,6-bisphosphate. D-Tagatose 6-phosphate + ATP <=> D-Tagatose 1,6-bisphosphate + ADP (R03236, EC 2.7.1.11). Catalysed by 6-phosphofructokinase 1: UP3_c0552.
  D-Tagatose 6-phosphate <=> D-Tagatose 1,6-bisphosphate. CTP + D-Tagatose 6-phosphate <=> CDP + D-Tagatose 1,6-bisphosphate (R03237, EC 2.7.1.11). Catalysed by 6-phosphofructokinase 1: UP3_c0552.
  D-Tagatose 6-phosphate <=> D-Tagatose 1,6-bisphosphate. UTP + D-Tagatose 6-phosphate <=> UDP + D-Tagatose 1,6-bisphosphate (R03238, EC 2.7.1.11). Catalysed by 6-phosphofructokinase 1: UP3_c0552.
  D-Tagatose 6-phosphate <=> D-Tagatose 1,6-bisphosphate. ITP + D-Tagatose 6-phosphate <=> IDP + D-Tagatose 1,6-bisphosphate (R03239, EC 2.7.1.11). Catalysed by 6-phosphofructokinase 1: UP3_c0552.
  3'-Phosphoadenylyl sulfate <=> Adenylyl sulfate. 3'-Phosphoadenylyl sulfate + H2O <=> Adenylyl sulfate + Orthophosphate (R00508, EC 3.1.3.7). Catalysed by bifunctional oligoribonuclease and PAP phosphatase NrnA: UP3_c0318.
  sn-Glycerol 3-phosphate <=> Glycerone phosphate. sn-Glycerol 3-phosphate + NAD+ <=> Glycerone phosphate + NADH + H+ (R00842, EC 1.1.1.94). Catalysed by glycerol-3-phosphate dehydrogenase (NAD(P)+): UP3_c0354.
  sn-Glycerol 3-phosphate <=> Glycerone phosphate. sn-Glycerol 3-phosphate + NADP+ <=> Glycerone phosphate + NADPH + H+ (R00844, EC 1.1.1.94). Catalysed by glycerol-3-phosphate dehydrogenase (NAD(P)+): UP3_c0354.
  sn-Glycerol 3-phosphate <=> 1-Acyl-sn-glycerol 3-phosphate. Acyl phosphate + sn-Glycerol 3-phosphate <=> 1-Acyl-sn-glycerol 3-phosphate + Orthophosphate (R12241, EC 2.3.1.275). Catalysed by acyl phosphate:glycerol-3-phosphate acyltransferase: UP3_c0331.
  CDP-diacylglycerol <=> Phosphatidylglycerophosphate. CDP-diacylglycerol + sn-Glycerol 3-phosphate <=> CMP + Phosphatidylglycerophosphate (R01801, EC 2.7.8.5). Catalysed by CDP-diacylglycerol---glycerol-3-phosphate 3-phosphatidyltransferase: UP3_c0370.
  Cardiolipin <=> Phosphatidylglycerol. 2 Phosphatidylglycerol <=> Cardiolipin + Glycerol (R07390, EC 2.7.8.-). Catalysed by cardiolipin synthase A/B: UP3_c0148.
  Cys-Gly <=> Glycine + L-Cysteine. Cys-Gly + H2O <=> L-Cysteine + Glycine (R00899, EC 3.4.11.1). Catalysed by leucyl aminopeptidase: UP3_c0229.
  R-S-Cysteinylglycine <=> S-Substituted L-cysteine. R-S-Cysteinylglycine + H2O <=> S-Substituted L-cysteine + Glycine (R04951, EC 3.4.11.1). Catalysed by leucyl aminopeptidase: UP3_c0229.
  L-Asparagine <=> L-Aspartate. ATP + L-Aspartate + Ammonia <=> AMP + Diphosphate + L-Asparagine (R00483, EC 6.3.1.1). Catalysed by aspartate--ammonia ligase: UP3_c0371.
  Deoxycytidine <=> dCMP. dCMP + H2O <=> Deoxycytidine + Orthophosphate (R01664, EC 3.1.3.5). Catalysed by 2',3'-cyclic-nucleotide 2'-phosphodiesterase / 3'-nucleotidase / 5'-nucleotidase: UP3_c0081.
  Nicotinamide-beta-riboside <=> Nicotinamide. Nicotinamide-beta-riboside + Orthophosphate <=> Nicotinamide + alpha-D-Ribose 1-phosphate (R02294, EC 2.4.2.1). Catalysed by purine-nucleoside phosphorylase: UP3_c0453.
  Nicotinamide-beta-riboside <=> Nicotinamide D-ribonucleotide. Nicotinamide D-ribonucleotide + H2O <=> Nicotinamide-beta-riboside + Orthophosphate (R02323, EC 3.1.3.5). Catalysed by 2',3'-cyclic-nucleotide 2'-phosphodiesterase / 3'-nucleotidase / 5'-nucleotidase: UP3_c0081.
  Nicotinamide D-ribonucleotide <=> NAD+. ATP + Nicotinamide D-ribonucleotide <=> Diphosphate + NAD+ (R00137, EC 2.7.7.18). Catalysed by nicotinate-nucleotide adenylyltransferase: UP3_c0277.
  Nicotinamide D-ribonucleotide <=> Nicotinate D-ribonucleotide. Nicotinamide D-ribonucleotide + H2O <=> Nicotinate D-ribonucleotide + Ammonia (R02322, EC 3.5.1.42). Catalysed by nicotinamide-nucleotide amidase: UP3_c0054.
  Deoxycytidine <=> Deoxyuridine. Deoxycytidine + H2O <=> Deoxyuridine + Ammonia (R02485, EC 3.5.4.5). Catalysed by cytidine deaminase: UP3_c0205.
  Deoxyuridine <=> dUMP. ATP + Deoxyuridine <=> ADP + dUMP (R02099, EC 2.7.1.21). Catalysed by thymidine kinase: UP3_c0143.
  Deoxyuridine <=> dUMP. dUMP + H2O <=> Deoxyuridine + Orthophosphate (R02102, EC 3.1.3.5). Catalysed by 2',3'-cyclic-nucleotide 2'-phosphodiesterase / 3'-nucleotidase / 5'-nucleotidase: UP3_c0081.
  Deoxyuridine <=> Uracil. Deoxyuridine + Orthophosphate <=> Uracil + 2-Deoxy-D-ribose 1-phosphate (R02484, EC 2.4.2.4, 2.4.2.1). Catalysed by thymidine phosphorylase: UP3_c0366; purine-nucleoside phosphorylase: UP3_c0453.
  2-Deoxy-D-ribose 5-phosphate <=> D-Glyceraldehyde 3-phosphate. 2-Deoxy-D-ribose 5-phosphate <=> D-Glyceraldehyde 3-phosphate + Acetaldehyde (R01066, EC 4.1.2.4). Catalysed by deoxyribose-phosphate aldolase: UP3_c0151.
  2',3'-Cyclic AMP <=> 3'-AMP. 2',3'-Cyclic AMP + H2O <=> 3'-AMP (R03537, EC 3.1.4.16). Catalysed by 2',3'-cyclic-nucleotide 2'-phosphodiesterase / 3'-nucleotidase / 5'-nucleotidase: UP3_c0081; 2',3'-cyclic-nucleotide 2'-phosphodiesterase: UP3_c0236.
  3'-AMP <=> Adenosine. 3'-AMP + H2O <=> Adenosine + Orthophosphate (R01562, EC 3.1.3.6). Catalysed by 2',3'-cyclic-nucleotide 2'-phosphodiesterase / 3'-nucleotidase / 5'-nucleotidase: UP3_c0081.
  2',3'-Cyclic UMP <=> 3'-UMP. 2',3'-Cyclic UMP + H2O <=> 3'-UMP (R03538, EC 3.1.4.16). Catalysed by 2',3'-cyclic-nucleotide 2'-phosphodiesterase / 3'-nucleotidase / 5'-nucleotidase: UP3_c0081; 2',3'-cyclic-nucleotide 2'-phosphodiesterase: UP3_c0236.
  3'-UMP <=> Uridine. 3'-UMP + H2O <=> Uridine + Orthophosphate (R01877, EC 3.1.3.6). Catalysed by 2',3'-cyclic-nucleotide 2'-phosphodiesterase / 3'-nucleotidase / 5'-nucleotidase: UP3_c0081.
  D-Allose 6-phosphate <=> D-Allulose 6-phosphate (R09030, EC 5.3.1.6). Catalysed by ribose 5-phosphate isomerase B: UP3_c0127.
  L-Selenocysteine <=> L-Alanine + Hydrogen selenide. L-Selenocysteine + Reduced acceptor <=> Hydrogen selenide + L-Alanine + Acceptor (R03599, EC 4.4.1.16). Catalysed by cysteine desulfurase / selenocysteine lyase: UP3_c0292.
  Glutaminyl-tRNA <=> L-Glutamyl-tRNA(Gln). Glutaminyl-tRNA + L-Glutamate + Orthophosphate + ADP <=> L-Glutamyl-tRNA(Gln) + L-Glutamine + ATP + H2O (R03905, EC 6.3.5.7). Catalysed by aspartyl-tRNA(Asn)/glutamyl-tRNA(Gln) amidotransferase subunit A: UP3_c0192; aspartyl-tRNA(Asn)/glutamyl-tRNA(Gln) amidotransferase subunit B: UP3_c0193.
  2',3'-Cyclic CMP <=> 3'-CMP. 2',3'-Cyclic CMP + H2O <=> 3'-CMP (R03929, EC 3.1.4.16). Catalysed by 2',3'-cyclic-nucleotide 2'-phosphodiesterase / 3'-nucleotidase / 5'-nucleotidase: UP3_c0081; 2',3'-cyclic-nucleotide 2'-phosphodiesterase: UP3_c0236.
  3'-CMP <=> Cytidine. 3'-CMP + H2O <=> Cytidine + Orthophosphate (R02370, EC 3.1.3.6). Catalysed by 2',3'-cyclic-nucleotide 2'-phosphodiesterase / 3'-nucleotidase / 5'-nucleotidase: UP3_c0081.
  L-Selenomethionine <=> Selenomethionyl-tRNA(Met). ATP + L-Selenomethionine + tRNA(Met) <=> AMP + Diphosphate + Selenomethionyl-tRNA(Met) (R04773, EC 6.1.1.10). Catalysed by methionyl-tRNA synthetase: UP3_c0540.
  2',3'-Cyclic GMP <=> Guanosine 3'-phosphate. 2',3'-Cyclic GMP + H2O <=> Guanosine 3'-phosphate (R05135, EC 3.1.4.16). Catalysed by 2',3'-cyclic-nucleotide 2'-phosphodiesterase / 3'-nucleotidase / 5'-nucleotidase: UP3_c0081; 2',3'-cyclic-nucleotide 2'-phosphodiesterase: UP3_c0236.
  Guanosine 3'-phosphate <=> Guanosine. Guanosine 3'-phosphate + H2O <=> Guanosine + Orthophosphate (R02148, EC 3.1.3.6). Catalysed by 2',3'-cyclic-nucleotide 2'-phosphodiesterase / 3'-nucleotidase / 5'-nucleotidase: UP3_c0081.
  Acyl-[acyl-carrier protein] <=> Acyl phosphate. Acyl-[acyl-carrier protein] + Orthophosphate <=> Acyl phosphate + Acyl-carrier protein (R12240, EC 2.3.1.274). Catalysed by phosphate acyltransferase: UP3_c0531.

## Other genes on the map
  UP3_c0002: F-type H+-transporting ATPase subunit a [K02108]
  UP3_c0004: F-type H+-transporting ATPase subunit b [K02109]
  UP3_c0003: F-type H+-transporting ATPase subunit c [K02110]
  UP3_c0011: F-type H+-transporting ATPase subunit epsilon [K02114]
  UP3_c0009: F-type H+-transporting ATPase subunit gamma [K02115]

## Modules complete in this genome
  PRPP biosynthesis, ribose-5P => PRPP (M00005)
  F-type ATPase, prokaryotes and chloroplasts (M00157)
  Phosphate acetyltransferase-acetate kinase pathway, acetyl-CoA => acetate (M00579)
